# Cardiolipin Biosynthesis CL(i-13:0/20:0/25:0/25:0) (PW334760)

Organism: Mus musculus
Category: Metabolic
Propagated by homology from PW247975

## Summary
Cardiolipin (CL) is an important component of the inner mitochondrial membrane where it constitutes about 20% of the total lipid composition. It is essential for the optimal function of numerous enzymes that are involved in mitochondrial energy metabolism (Wikipedia). Cardiolipin biosynthesis occurs mainly in the mitochondria, but there also exists an alternative synthesis route for CDP-diacylglycerol that takes place in the endoplasmic reticulum. This second route may supplement this pathway. All membrane-localized enzymes are coloured dark green in the image. First, dihydroxyacetone phosphate (or glycerone phosphate) from glycolysis is used by the cytosolic enzyme glycerol-3-phosphate dehydrogenase [NAD(+)] to synthesize sn-glycerol 3-phosphate. Second, the mitochondrial outer membrane enzyme glycerol-3-phosphate acyltransferase esterifies an acyl-group to the sn-1 position of sn-glycerol 3-phosphate to form 1-acyl-sn-glycerol 3-phosphate (lysophosphatidic acid or LPA). Third, the enzyme 1-acyl-sn-glycerol-3-phosphate acyltransferase converts LPA into phosphatidic acid (PA or 1,2-diacyl-sn-glycerol 3-phosphate) by esterifying an acyl-group to the sn-2 position of the glycerol backbone. PA is then transferred to the inner mitochondrial membrane to continue cardiolipin synthesis. Fourth, magnesium-dependent phosphatidate cytidylyltransferase catalyzes the conversion of PA into CDP-diacylglycerol. Fifth, CDP-diacylglycerol--glycerol-3-phosphate 3-phosphatidyltransferase synthesizes phosphatidylglycerophosphate (PGP). Sixth, phosphatidylglycerophosphatase and protein-tyrosine phosphatase dephosphorylates PGP to form phosphatidylglycerol (PG). Last, cardiolipin synthase catalyzes the synthesis of cardiolipin by transferring a phosphatidyl group from a second CDP-diacylglycerol to PG. It requires a divalent metal cation cofactor.

## Reactions among these elements
1. Dihydroxyacetone phosphate + NADH => Glycerol 3-phosphate + NAD; catalysed by Glycerol-3-phosphate dehydrogenase [NAD(+)], cytoplasmic (Gpd1)
2. Isotridecanoyl-CoA + Glycerol 3-phosphate => Coenzyme A + LysoPA(i-13:0/0:0); catalysed by Glycerol-3-phosphate acyltransferase

## Proteins
Glycerol-3-phosphate dehydrogenase [NAD(+)], cytoplasmic (Gpd1, P13707); Glycerol-3-phosphate dehydrogenase [NAD(+)], cytoplasmic (Gpd1, Q5DTS5); 1-Acyl-sn-glycerol-3-phosphate acyltransferase epsilon (Agpat5, Q9D1E8); 1-acyl-sn-glycerol-3-phosphate acyltransferase epsilon (Agpat5, Q8CGN6); Phosphatidate cytidylyltransferase 2 (Cds2, Q99L43); Phosphatidate cytidylyltransferase 2 (Cds2, Q6NSU1); CDP-diacylglycerol--glycerol-3-phosphate 3-phosphatidyltransferase, mitochondrial (Pgs1, Q8BHF7); CDP-diacylglycerol--glycerol-3-phosphate 3-phosphatidyltransferase, mitochondrial (Pgs1, Q8R4R7); Phosphatidylglycerophosphatase and protein-tyrosine phosphatase 1 (Ptpmt1, Q66GT5); Phosphatidylglycerophosphatase and protein-tyrosine phosphatase 1 (Ptpmt1, Q9D622); Glycerol-3-phosphate acyltransferase; Cardiolipin synthase

## Genes in the diagram
Gpam, Crls1

## Metabolites
CDP-DG(25:0/25:0); Coenzyme A; Cytidine monophosphate; Cytidine triphosphate; Dihydroxyacetone phosphate; Eicosanoyl-CoA; Glycerol 3-phosphate; Hydrogen Ion; Isotridecanoyl-CoA; LysoPA(i-13:0/0:0); NAD; NADH; PG(16:0/16:0); Phosphate; Pyrophosphate; Water